Lactobacillus crustorum strain LMG 23699 (Tjmoutinho/Lactobacillus): Amino sugar and nucleotide sugar metabolism
Organism: Companilactobacillus crustorum
10 reactions and 9 genes.
The model file names no subsystems; reactions are grouped by the subsystem or pathway that their identifiers have in BiGG, VMH, KEGG or MetaCyc, so a group may be only a fragment of its pathway.

reaction | equation | compartment | EC | gene rule | PMID
CDP-3,6-dideoxy-D-glucose 2-epimerase | CDPparatose <=> CDPtyvelose | cytosol | 5.1.3.10 | 392416_._3_._peg_._690 | -
UDP-N-acetylmuramate:NADP+ oxidoreductase | NADP + UDP-MurNAc <=> NADPH + H+ + UDP-N-acetylglucosamine enolpyruvate | cytosol | 1.1.1.158, 1.3.1.98 | 392416_._3_._peg_._711 | -
Phosphoenolpyruvate:UDP-N-acetyl-D-glucosamine 1-carboxyvinyl-transferase | UDP-N-acetylglucosamine + Phosphoenolpyruvate <=> Phosphate + UDP-N-acetylglucosamine enolpyruvate | cytosol | 2.5.1.7 | 392416_._3_._peg_._606 or 392416_._3_._peg_._952 | -
Acetyl-CoA:D-glucosamine-1-phosphate N-acetyltransferase | Acetyl-CoA + D-Glucosamine1-phosphate => CoA + H+ + N-Acetyl-D-glucosamine1-phosphate | cytosol | 2.3.1.157 | 392416_._3_._peg_._966 and 392416_._3_._peg_._966 | -
UTP:N-acetyl-alpha-D-glucosamine-1-phosphate uridylyltransferase | UTP + N-Acetyl-D-glucosamine1-phosphate <=> PPi + UDP-N-acetylglucosamine | cytosol | 2.7.7.23 | 392416_._3_._peg_._966 and 392416_._3_._peg_._966 | -
UDP-N-acetyl-D-glucosamine 2-epimerase | H2O + UDP-N-acetylglucosamine => UDP + N-Acetyl-D-mannosamine | cytosol | 3.2.1.183, 5.1.3.14 | 392416_._3_._peg_._690 | -
UDP-N-acetyl-D-glucosamine 4-epimerase | UDP-N-acetylglucosamine <=> UDP-N-acetyl-D-galactosamine | cytosol | 5.1.3.2, 5.1.3.7 | 392416_._3_._peg_._1556 | -
UDP-N-acetyl-D-glucosamine 2-epimerase | UDP-N-acetylglucosamine <=> UDP-N-acetyl-D-mannosamine | cytosol | 5.1.3.14 | 392416_._3_._peg_._690 | -
D-Glucosamine 1-phosphate 1,6-phosphomutase | D-Glucosamine1-phosphate <=> D-Glucosamine phosphate | cytosol | 5.4.2.10 | 392416_._3_._peg_._2053 or 392416_._3_._peg_._715 | -
D-glucosamine-6-phosphate aminohydrolase (ketol isomerizing) | H2O + D-Glucosamine phosphate => NH3 + D-fructose-6-phosphate | cytosol | 3.5.99.6 | 392416_._3_._peg_._2148 | -

Genes: 392416_._3_._peg_._690, 392416_._3_._peg_._1556, 392416_._3_._peg_._2148, 392416_._3_._peg_._711, 392416_._3_._peg_._606, 392416_._3_._peg_._952, 392416_._3_._peg_._966, 392416_._3_._peg_._2053, 392416_._3_._peg_._715